Gut microbiome atlas model msp_0089: Aminoacyl-tRNA biosynthesis
Organism: Alistipes finegoldii (metagenomic species pangenome msp_0089)
18 reactions.
The model file names no subsystems; reactions are grouped by the subsystem or pathway that their identifiers have in BiGG, VMH, KEGG or MetaCyc, so a group may be only a fragment of its pathway.

1. L-Tyrosine:tRNA(Tyr) ligase (AMP-forming), EC 6.1.1.1
   ATP + H+ + L-Tyrosine + tRNA(Tyr) → PPi + AMP + L-Tyrosyl-tRNA(Tyr)  (cytosol)

2. L-Alanine:tRNA(Ala) ligase (AMP-forming), EC 6.1.1.7
   ATP + L-Alanine + H+ + tRNA(Ala) → PPi + AMP + L-Alanyl-tRNA  (cytosol)

3. L-Arginine:tRNA(Arg) ligase (AMP-forming), EC 6.1.1.19
   ATP + L-Arginine + H+ + tRNA(Arg) → PPi + AMP + L-Arginyl-tRNA  (cytosol)

4. L-Asparagine:tRNA(Asn) ligase (AMP-forming), EC 6.1.1.22
   ATP + H+ + L-Asparagine + tRNA(Asn) → PPi + AMP + Asn-tRNA(Asn)  (cytosol)

5. L-Cysteine:tRNA(Cys) ligase (AMP-forming), EC 6.1.1.16
   ATP + H+ + L-Cysteine + tRNA(Cys) → PPi + AMP + L-Cysteinyl-tRNA(Cys)  (cytosol)

6. L-Glutamine:tRNA(Gln) ligase (AMP-forming), EC 6.1.1.18
   ATP + L-Glutamine + H+ + tRNA(Gln) → PPi + AMP + Gln-tRNA(Gln)  (cytosol)

7. Glycine:tRNA(Gly) ligase (AMP-forming), EC 6.1.1.14
   ATP + Glycine + H+ + tRNA(Gly) → PPi + AMP + Glycyl-tRNA(Gly)  (cytosol)

8. L-Histidine:tRNA(His) ligase (AMP-forming), EC 6.1.1.21
   ATP + H+ + L-Histidine + tRNA(His) → PPi + AMP + L-Histidyl-tRNA(His)  (cytosol)

9. L-Isoleucine:tRNA(Ile) ligase (AMP-forming), EC 6.1.1.5
   ATP + H+ + L-Isoleucine + tRNA(Ile) → PPi + AMP + L-Isoleucyl-tRNA(Ile)  (cytosol)

10. L-Leucine:tRNA(Leu) ligase (AMP-forming), EC 6.1.1.4
   ATP + H+ + L-Leucine + tRNA(Leu) → PPi + AMP + L-Leucyl-tRNA  (cytosol)

11. L-Methionine:tRNAMet ligase (AMP-forming), EC 6.1.1.10
   ATP + L-Methionine + H+ + tRNA(Met) → PPi + AMP + L-Methionyl-tRNA  (cytosol)

12. L-Phenylalanine:tRNA(Ala) ligase (AMP-forming), EC 6.1.1.20
   ATP + L-Phenylalanine + H+ + tRNA(Phe) → PPi + AMP + L-Phenylalanyl-tRNA(Phe)  (cytosol)

13. L-Proline:tRNA(Pro) ligase (AMP-forming), EC 6.1.1.15
   ATP + H+ + L-Proline + tRNA(Pro) → PPi + AMP + L-Prolyl-tRNA(Pro)  (cytosol)

14. L-Serine:tRNA(Ser) ligase (AMP-forming), EC 6.1.1.11
   ATP + L-Serine + tRNA(Ser) → PPi + AMP + L-Seryl-tRNA(Ser)  (cytosol)

15. L-Threonine:tRNA(Thr) ligase (AMP-forming), EC 6.1.1.3
   ATP + L-Threonine + tRNA(Thr) → PPi + AMP + L-Threonyl-tRNA(Thr)  (cytosol)

16. L-Tryptophan -tRNA(Trp) ligase (AMP-forming), EC 6.1.1.2
   ATP + L-Tryptophan + H+ + tRNA(Trp) → PPi + AMP + L-Tryptophanyl-tRNA(Trp)  (cytosol)

17. L-Valine:tRNAVal ligase (AMP-forming), EC 6.1.1.9
   ATP + H+ + L-Valine + tRNA(Val) → PPi + AMP + L-Valyl-tRNA(Val)  (cytosol)

18. L-Aspartate:tRNA(Asp) ligase (AMP-forming), EC 6.1.1.12, 6.1.1.23
   ATP + L-Aspartate + H+ + tRNA(Asp) → PPi + AMP + L-Aspartyl-tRNA(Asp)  (cytosol)